One subsystem of Generated by homology with MetaCyc database (JunGeng/Microbiota-D3), a genome-scale metabolic model of Alistipes putredinis DSM 17216: 10 reactions and 10 genes.

reaction | equation | compartment | EC | gene rule | PMID
glyceraldehyde-3-phosphate dehydrogenase;NAD-dependent glyceraldehyde-3-phosphate dehydrogenase;NAD+-dependent glyceraldehyde-3-phosphate dehydrogenase;glyceraldehyde 3-phosphate dehydrogenase | D-glyceraldehyde 3-phosphate + NAD+ + phosphate <-> 3-phospho-D-glyceroyl-phosphate + NADH + H+ | system | 1.2.1.12 | gap [WP_022459792.1] | -
phosphoglycerate kinase;3-phosphoglycerate kinase | ATP + 3-phospho-D-glycerate <-> ADP + 3-phospho-D-glyceroyl-phosphate | system | 2.7.2.3 | ALIPUT_RS02815 [WP_004328145.1] | -
fructose-1,6-bisphosphatase;fructose 1,6-bisphosphatase;fructose-1,6-biphosphate phosphatase | beta-D-fructose 1,6-bisphosphate + H2O -> beta-D-fructofuranose 6-phosphate + phosphate | system | 3.1.3.11 | WP_147554534.1 | -
phosphohexose isomerase;phosphoglucose isomerase;glucose-6-phosphate isomerase;Glucose-6-phosphate isomerase;glucose 6-phosphate isomerase | D-glucose-6-phosphate <-> beta-D-fructofuranose 6-phosphate | system | 5.3.1.9 | ALIPUT_RS11220 [WP_004330107.1] | -
2,3-bisphosphoglycerate-independent phosphoglycerate mutase;2,3-bisphosphoglycerate-dependent phosphoglycerate mutase;cofactor-independent phosphoglycerate mutase | 2-phospho-D-glycerate <-> 3-phospho-D-glycerate | system | 5.4.2.12 | gpmI [WP_040293341.1] | -
enolase;phosphoglycerate enolase;phosphopyruvate hydratase | 2-phospho-D-glycerate <-> phosphoenolpyruvate + H2O | system | 4.2.1.11 | eno [WP_022460427.1] | -
triose phosphate isomerase;D-glyceraldehyde-3-phosphate aldose-ketose-isomerase;triosephosphate isomerase;triose-phosphate isomerase | D-glyceraldehyde 3-phosphate <-> glycerone phosphate | system | 5.3.1.1 | tpiA [WP_040293727.1] | -
malate dehydrogenase (oxaloacetate-decarboxylating) (NADP+) | (S)-malate + NADP+ -> CO2 + NADPH + pyruvate | system | 1.1.1.40 | ALIPUT_RS00265 [WP_147554489.1] | -
malate dehydrogenase;malate dehydrogenase (NAD-linked);malate dehydrogenase (NAD) | (S)-malate + NAD+ <-> NADH + oxaloacetate + H+ | system | 1.1.1.37 | mdh [WP_004328483.1] | -
phosphoenolpyruvate carboxykinase (ATP) | ATP + oxaloacetate -> ADP + CO2 + phosphoenolpyruvate | system | 4.1.1.49 | pckA [WP_004328408.1] | -

Genes: gap, WP_147554534.1, gpmI, eno, tpiA, ALIPUT_RS02815, ALIPUT_RS11220, pckA, ALIPUT_RS00265, mdh

Subsystem: gluconeogenesis I